# Carbon fixation in photosynthetic organisms - Pseudarthrobacter sp. So.54
KEGG pathway psso00710
Organism: Pseudarthrobacter sp. So.54 (Prokaryotes > Bacteria > Actinomycetota > Pseudarthrobacter)
Genes are placed on KEGG's reference pathway by orthology. The organism may not use every step.
Only part of this genome's gene assignments is listed here.
Class: Metabolism > Energy metabolism

Reactions
D-Glyceraldehyde 3-phosphate + Glycerone phosphate => D-Fructose 1,6-bisphosphate. D-Fructose 1,6-bisphosphate <=> Glycerone phosphate + D-Glyceraldehyde 3-phosphate (R01068, EC 4.1.2.13). Catalysed by fructose-bisphosphate aldolase, class II: fbaA (ACOM2C_14540).
D-Erythrose 4-phosphate + Glycerone phosphate => Sedoheptulose 1,7-bisphosphate. Sedoheptulose 1,7-bisphosphate <=> Glycerone phosphate + D-Erythrose 4-phosphate (R01829, EC 4.1.2.13). Catalysed by fructose-bisphosphate aldolase, class II: fbaA.
D-Erythrose 4-phosphate + D-Fructose 6-phosphate => Sedoheptulose 7-phosphate + D-Glyceraldehyde 3-phosphate. Sedoheptulose 7-phosphate + D-Glyceraldehyde 3-phosphate <=> D-Erythrose 4-phosphate + D-Fructose 6-phosphate (R08575, EC 2.2.1.2). Catalysed by transaldolase: tal (ACOM2C_03145).
D-Xylulose 5-phosphate => D-Ribulose 5-phosphate. D-Ribulose 5-phosphate <=> D-Xylulose 5-phosphate (R01529, EC 5.1.3.1). Catalysed by ribulose-phosphate 3-epimerase: rpe (ACOM2C_00905).
